Model Exported from COBRA Toolbox (emilpaulitz/PCM): Pantothenate and CoA biosynthesis
Organism: an organism or community that the file does not name
7 reactions and 6 genes.

1. L-Valine:2-oxoglutarate aminotransferase, EC 2.6.1.42
   alpha-Ketoglutarate, 2-Oxoglutarate + L-Valine ⇌ Glutamate + 3-Methyl-2-oxobutanoate  (chloroplast)
   Genes: ATAre_2_3G45000
   Rhea 24813, 24814; KEGG R01214; MetaNetX MNXR96230

2. (R)-2,3-Dihydroxy-3-methylbutanoate hydro-lyase, EC 4.2.1.9
   (R)-2,3-dihydroxy-3-methylbutanoate ⇌ H2O, water + 3-Methyl-2-oxobutanoate  (chloroplast)
   Genes: ATAre_2_3G33010
   Rhea 20936, 20937; KEGG R04441; MetaNetX MNXR97358

3. 3-aminopropanal:NAD+ oxidoreductase, EC 1.2.1.19, 1.2.1.3, 1.2.1.5
   H2O, water + NAD+ + 3-Aminopropanal → NADH + H+, proton + beta-Alanine  (chloroplast)
   Genes: At1g74920 or At4g34240
   Rhea 30695, 30696; KEGG R00904; MetaNetX MNXR152952
   Note: Imported from aragem model, gpr from Uniprot

4. (R)-2,3-dihydroxy-3-methylbutanoate:NADP+ oxidoreductase (isomerizing), EC 1.1.1.86
   NADP+ + (R)-2,3-dihydroxy-3-methylbutanoate ⇌ NADPH + H+, proton + 2-Acetolactate  (chloroplast)
   Genes: ATAre_2_3G53560
   Rhea 22068, 22069; KEGG R04439; MetaNetX MNXR173045

5. 5,6-Dihydrouracil:NADP+ oxidoreductase, EC 1.3.1.2
   NADP+ + 5,6-Dihydrouracil ⇌ NADPH + H+, proton + Uracil  (chloroplast)
   Genes: At3g17810
   Rhea 18093, 18094; KEGG R00978; MetaNetX MNXR198955

6. 3-ureidopropanoate amidohydrolase, EC 3.5.1.6
   H2O, water + H+, proton + 3-Ureidopropionate → CO2, carbon dioxide + Ammonia + beta-Alanine  (chloroplast)
   Rhea 11184, 11185; KEGG R00905; MetaNetX MNXR96347
   Note: Evidence and GPR from Uniprot or BRENDA

7. 5,6-dihydrouracil amidohydrolase, EC 3.5.2.2
   H2O, water + 5,6-Dihydrouracil ⇌ 3-Ureidopropionate  (chloroplast)
   Rhea 16121, 16122; KEGG R02269; MetaNetX MNXR97432
   Note: Evidence and GPR from Uniprot or BRENDA